Oxigen transport in Arabidopsis thaliana
Subsystem of Model Exported from COBRA Toolbox (LucianaMartins26/DielModels), a genome-scale metabolic model of Arabidopsis thaliana. It holds 4 reactions.

1. TCM27 (TCM27_Day)
   Oxygen_c Day [unknownCompartment3 Day] ⇌ Oxygen_m Day [unknownCompartment5 Day]

2. TCP25 (TCP25_Day)
   Oxygen_c Day [unknownCompartment3 Day] ⇌ Oxygen_p Day [unknownCompartment6 Day]

3. TCX12 (TCX12_Day)
   Oxygen_c Day [unknownCompartment3 Day] ⇌ Oxygen_x Day [unknownCompartment8 Day]

Boundary reactions, unknownCompartment3 Day, both ways: Oxygen_c Day.